AGORA2 Bifidobacterium longum subsp longum 2 2B: N-glycan degradation
Organism: Bifidobacterium longum subsp longum 2 2B
5 reactions and 17 genes.

1. 1-beta-Aspartyl-N-acetyl-D-glucosaminylamine L-asparaginohydrolase
   N4-(Acetyl-Beta-D-Glucosaminyl)Asparagine + H2O <=> N-acetyl-D-glucosamine + L-asparagine  (cytosol)
   Genes: WP_007057965.1

2. alpha-L-fucoside fucohydrolase
   alpha-L-Fucoside + H2O <=> L-fucose + alcohol  (cytosol)
   Genes: HMPREF1315_RS10155 or HMPREF1315_RS04415 or WP_007057462.1 or HMPREF1315_RS08890

3. Acylneuraminyl hydrolase
   N-acetylneuraminate + GT1b <=> GQ1 + H2O  (cytosol)
   Genes: HMPREF1315_RS05905 or WP_007057340.1 or WP_007057367.1 or HMPREF1315_RS09200

4. Acylneuraminyl hydrolase
   N-acetylneuraminate + D-galactosyl-N-acylsphingosine + H+ <=> N-Acetylneuraminyl-Galactosylceramide + H2O  (cytosol)
   Genes: HMPREF1315_RS05905 or WP_007057367.1 or WP_007057340.1 or HMPREF1315_RS09200

5. D-Galactosyl-N-acetyl-D-galactosaminyl-(N-acetylneuraminyl)-D- galactosyl-D-glucosylceramide galactohydrolase
   ganglioside GM1 + H2O <=> N-Acetyl-D-galactosaminyl-1,4-beta-N-acetylneuraminyl-2,3-alpha-D- galactosyl-1,4-beta-D-glucosylceramide + D-Galactose  (cytosol)
   Genes: HMPREF1315_RS09525 or HMPREF1315_RS05625 or WP_007057861.1 or WP_007057550.1 or HMPREF1315_RS06810 or HMPREF1315_RS05630 or HMPREF1315_RS04425 or WP_007056423.1